One subsystem of AGORA2 Staphylococcus epidermidis VCU129, a genome-scale metabolic model of Staphylococcus epidermidis VCU129, version 2.01: 120 reactions and 14 genes.

1. 2-methylpropionyl-ACPmalonyl-[acyl-carrier-protein] C-acyltransferase (decarboxylating), EC 2.3.1.41
   2-methylpropionyl-ACP,isobutyryl-ACP + H+ + Malonyl-[acyl-carrier protein] => 4-methyl-3-oxo-pentanoyl-ACP + acyl carrier protein + CO2  (cytosol)
   Genes: SEVCU129_RS01785 and SEVCU129_RS01780

2. 4-methyl-3-oxo-pentanoyl-ACPNADP+ oxidoreductase, EC 1.1.1.100
   4-methyl-3-oxo-pentanoyl-ACP + H+ + NADPH <=> 4-methyl-3-hydroxy-pentanoyl-ACP + NADP+  (cytosol)
   Genes: SEVCU129_RS05205 or SEVCU129_RS04130

3. 3-methylbutanoyl-ACPmalonyl-[acyl-carrier-protein] C-acyltransferase (decarboxylating), EC 2.3.1.41
   3-methylbutanoyl-ACP,isovaleryl-ACP + H+ + Malonyl-[acyl-carrier protein] => 5-methyl-3-oxo-hexanoyl-ACP + acyl carrier protein + CO2  (cytosol)
   Genes: SEVCU129_RS01785 and SEVCU129_RS01780

4. 5-methyl-3-oxo-hexanoyl-ACPNADP+ oxidoreductase, EC 1.1.1.100
   5-methyl-3-oxo-hexanoyl-ACP + H+ + NADPH <=> 5-methyl-3-hydroxy-hexanoyl-ACP + NADP+  (cytosol)
   Genes: SEVCU129_RS04130 or SEVCU129_RS05205

5. 5-methyl-3-hydroxy-hexanoyl-ACP hydro-lyase, EC 4.2.1.59
   5-methyl-3-hydroxy-hexanoyl-ACP => 5-methyl-trans-hex-2-enoyl-ACP + H2O  (cytosol)

6. 5-methyl-trans-hex-2-enoyl-ACPNAD+ oxidoreductase (A-specific), EC 1.3.1.9
   5-methyl-trans-hex-2-enoyl-ACP + H+ + NADH => 5-methyl-hexanoyl-ACP + NAD+  (cytosol)
   Genes: SEVCU129_RS01895

7. 5-methyl-hexanoyl-ACPmalonyl-[acyl-carrier-protein] C-acyltransferase (decarboxylating), EC 2.3.1.41
   5-methyl-hexanoyl-ACP + H+ + Malonyl-[acyl-carrier protein] => 7-methyl-3-oxo-octanoyl-ACP + acyl carrier protein + CO2  (cytosol)
   Genes: SEVCU129_RS01780 and SEVCU129_RS01785

8. 7-methyl-3-oxo-octanoyl-ACPNADP+ oxidoreductase, EC 1.1.1.100
   7-methyl-3-oxo-octanoyl-ACP + H+ + NADPH <=> 7-methyl-3-hydroxy-octanoyl-ACP + NADP+  (cytosol)
   Genes: SEVCU129_RS04130 or SEVCU129_RS05205

9. 7-methyl-3-hydroxy-octanoyl-ACP hydro-lyase, EC 4.2.1.59
   7-methyl-3-hydroxy-octanoyl-ACP => 7-methyl-trans-oct-2-enoyl-ACP + H2O  (cytosol)

10. 7-methyl-trans-oct-2-enoyl-ACPNAD+ oxidoreductase (A-specific), EC 1.3.1.9
   7-methyl-trans-oct-2-enoyl-ACP + H+ + NADH => 7-methyl-octanoyl-ACP + NAD+  (cytosol)
   Genes: SEVCU129_RS01895

11. 7-methyl-octanoyl-ACPmalonyl-[acyl-carrier-protein] C-acyltransferase (decarboxylating), EC 2.3.1.41
   7-methyl-octanoyl-ACP + H+ + Malonyl-[acyl-carrier protein] => 9-methyl-3-oxo-decanoyl-ACP + acyl carrier protein + CO2  (cytosol)
   Genes: SEVCU129_RS01780 and SEVCU129_RS01785

12. 9-methyl-3-oxo-decanoyl-ACPNADP+ oxidoreductase, EC 1.1.1.100
   9-methyl-3-oxo-decanoyl-ACP + H+ + NADPH <=> 9-methyl-3-hydroxy-decanoyl-ACP + NADP+  (cytosol)
   Genes: SEVCU129_RS04130 or SEVCU129_RS05205

13. 9-methyl-3-hydroxy-decanoyl-ACP hydro-lyase, EC 4.2.1.59
   9-methyl-3-hydroxy-decanoyl-ACP => 9-methyl-trans-dec-2-enoyl-ACP + H2O  (cytosol)

14. 9-methyl-trans-dec-2-enoyl-ACPNAD+ oxidoreductase (A-specific), EC 1.3.1.9
   9-methyl-trans-dec-2-enoyl-ACP + H+ + NADH => 9-methyl-decanoyl-ACP + NAD+  (cytosol)
   Genes: SEVCU129_RS01895

15. 9-methyl-decanoyl-ACPmalonyl-[acyl-carrier-protein] C-acyltransferase (decarboxylating), EC 2.3.1.41
   9-methyl-decanoyl-ACP + H+ + Malonyl-[acyl-carrier protein] => 11-methyl-3-oxo-dodecanoyl-ACP + acyl carrier protein + CO2  (cytosol)
   Genes: SEVCU129_RS01780 and SEVCU129_RS01785

16. 11-methyl-3-oxo-dodecanoyl-ACPNADP+ oxidoreductase, EC 1.1.1.100
   11-methyl-3-oxo-dodecanoyl-ACP + H+ + NADPH <=> 11-methyl-3-hydroxy-dodecanoyl-ACP + NADP+  (cytosol)
   Genes: SEVCU129_RS04130 or SEVCU129_RS05205

17. 11-methyl-3-hydroxy-dodecanoyl-ACP hydro-lyase, EC 4.2.1.59
   11-methyl-3-hydroxy-dodecanoyl-ACP => 11-methyl-trans-dodec-2-enoyl-ACP + H2O  (cytosol)

18. 11-methyl-trans-dodec-2-enoyl-ACPNAD+ oxidoreductase (A-specific), EC 1.3.1.9
   11-methyl-trans-dodec-2-enoyl-ACP + H+ + NADH => 11-methyl-dodecanoyl-ACP + NAD+  (cytosol)
   Genes: SEVCU129_RS01895

19. 11-methyl-dodecanoyl-ACPmalonyl-[acyl-carrier-protein] C-acyltransferase (decarboxylating), EC 2.3.1.41
   11-methyl-dodecanoyl-ACP + H+ + Malonyl-[acyl-carrier protein] => 13-methyl-3-oxo-tetra-decanoyl-ACP + acyl carrier protein + CO2  (cytosol)
   Genes: SEVCU129_RS01785 and SEVCU129_RS01780

20. 13-methyl-3-oxo-tetra-decanoyl-ACPNADP+ oxidoreductase, EC 1.1.1.100
   13-methyl-3-oxo-tetra-decanoyl-ACP + H+ + NADPH <=> 13-methyl-3-hydroxy-tetra-decanoyl-ACP + NADP+  (cytosol)
   Genes: SEVCU129_RS05205 or SEVCU129_RS04130

21. 13-methyl-3-hydroxy-tetra-decanoyl-ACP hydro-lyase, EC 4.2.1.59
   13-methyl-3-hydroxy-tetra-decanoyl-ACP => 13-methyl-trans-tetra-dec-2-enoyl-ACP + H2O  (cytosol)

22. 13-methyl-trans-tetra-dec-2-enoyl-ACPNAD+ oxidoreductase (A-specific), EC 1.3.1.9
   13-methyl-trans-tetra-dec-2-enoyl-ACP + H+ + NADH => 13-methyl-tetra-decanoyl-ACP + NAD+  (cytosol)
   Genes: SEVCU129_RS01895

23. 13-methyl-tetra-decanoyl-ACPmalonyl-[acyl-carrier-protein] C-acyltransferase (decarboxylating), EC 2.3.1.41
   13-methyl-tetra-decanoyl-ACP + H+ + Malonyl-[acyl-carrier protein] => 15-methyl-3-oxo-hexa-decanoyl-ACP + acyl carrier protein + CO2  (cytosol)
   Genes: SEVCU129_RS01785 and SEVCU129_RS01780

24. 15-methyl-3-oxo-hexa-decanoyl-ACPNADP+ oxidoreductase, EC 1.1.1.100
   15-methyl-3-oxo-hexa-decanoyl-ACP + H+ + NADPH <=> 15-methyl-3-hydroxy-hexa-decanoyl-ACP + NADP+  (cytosol)
   Genes: SEVCU129_RS05205 or SEVCU129_RS04130

25. 15-methyl-3-hydroxy-hexa-decanoyl-ACP hydro-lyase, EC 4.2.1.59
   15-methyl-3-hydroxy-hexa-decanoyl-ACP => 15-methyl-trans-hexa-dec-2-enoyl-ACP + H2O  (cytosol)

26. 15-methyl-trans-hexa-dec-2-enoyl-ACPNAD+ oxidoreductase (A-specific), EC 1.3.1.9
   15-methyl-trans-hexa-dec-2-enoyl-ACP + H+ + NADH => 15-methyl-hexa-decanoyl-ACP + NAD+  (cytosol)
   Genes: SEVCU129_RS01895

27. 4-methyl-3-oxo-hexanoyl-ACPmalonyl-[acyl-carrier-protein] C-acyltransferase (decarboxylating), EC 2.3.1.41
   2-methylbutanoyl-ACP,2-methylbutyryl-ACP + H+ + Malonyl-[acyl-carrier protein] => 4-methyl-3-oxo-hexanoyl-ACP + acyl carrier protein + CO2  (cytosol)
   Genes: SEVCU129_RS01785 and SEVCU129_RS01780

28. 4-methyl-3-oxo-hexanoyl-ACPNADP+ oxidoreductase, EC 1.1.1.100
   4-methyl-3-oxo-hexanoyl-ACP + H+ + NADPH <=> 4-methyl-3-hydroxy-hexanoyl-ACP + NADP+  (cytosol)
   Genes: SEVCU129_RS05205 or SEVCU129_RS04130

29. 4-methyl-3-hydroxy-hexanoyl-ACP hydro-lyase, EC 4.2.1.59
   4-methyl-3-hydroxy-hexanoyl-ACP => 4-methyl-trans-hex-2-enoyl-ACP + H2O  (cytosol)

30. 4-methyl-trans-hex-2-enoyl-ACPNAD+ oxidoreductase (A-specific), EC 1.3.1.9
   4-methyl-trans-hex-2-enoyl-ACP + H+ + NADH => 4-methyl-hexanoyl-ACP + NAD+  (cytosol)
   Genes: SEVCU129_RS01895

31. 4-methyl-hexanoyl-ACPmalonyl-[acyl-carrier-protein] C-acyltransferase (decarboxylating), EC 2.3.1.41
   4-methyl-hexanoyl-ACP + H+ + Malonyl-[acyl-carrier protein] => 6-methyl-3-oxo-octanoyl-ACP + acyl carrier protein + CO2  (cytosol)
   Genes: SEVCU129_RS01780 and SEVCU129_RS01785

32. 6-methyl-3-oxo-octanoyl-ACPNADP+ oxidoreductase, EC 1.1.1.100
   6-methyl-3-oxo-octanoyl-ACP + H+ + NADPH <=> 6-methyl-3-hydroxy-octanoyl-ACP + NADP+  (cytosol)
   Genes: SEVCU129_RS04130 or SEVCU129_RS05205

33. 6-methyl-3-hydroxy-octanoyl-ACP hydro-lyase, EC 4.2.1.59
   6-methyl-3-hydroxy-octanoyl-ACP => 6-methyl-trans-oct-2-enoyl-ACP + H2O  (cytosol)

34. 6-methyl-trans-oct-2-enoyl-ACPNAD+ oxidoreductase (A-specific), EC 1.3.1.9
   6-methyl-trans-oct-2-enoyl-ACP + H+ + NADH => 6-methyl-octanoyl-ACP + NAD+  (cytosol)
   Genes: SEVCU129_RS01895

35. 6-methyl-octanoyl-ACPmalonyl-[acyl-carrier-protein] C-acyltransferase (decarboxylating), EC 2.3.1.41
   6-methyl-octanoyl-ACP + H+ + Malonyl-[acyl-carrier protein] => 8-methyl-3-oxo-decanoyl-ACP + acyl carrier protein + CO2  (cytosol)
   Genes: SEVCU129_RS01780 and SEVCU129_RS01785

36. 8-methyl-3-oxo-decanoyl-ACPNADP+ oxidoreductase, EC 1.1.1.100
   8-methyl-3-oxo-decanoyl-ACP + H+ + NADPH <=> 8-methyl-3-hydroxy-decanoyl-ACP + NADP+  (cytosol)
   Genes: SEVCU129_RS04130 or SEVCU129_RS05205

37. 8-methyl-3-hydroxy-decanoyl-ACP hydro-lyase, EC 4.2.1.59
   8-methyl-3-hydroxy-decanoyl-ACP => 8-methyl-trans-dec-2-enoyl-ACP + H2O  (cytosol)

38. 8-methyl-trans-dec-2-enoyl-ACPNAD+ oxidoreductase (A-specific), EC 1.3.1.9
   8-methyl-trans-dec-2-enoyl-ACP + H+ + NADH => 8-methyl-decanoyl-ACP + NAD+  (cytosol)
   Genes: SEVCU129_RS01895

39. 8-methyl-decanoyl-ACPmalonyl-[acyl-carrier-protein] C-acyltransferase (decarboxylating), EC 2.3.1.41
   8-methyl-decanoyl-ACP + H+ + Malonyl-[acyl-carrier protein] => 10-methyl-3-oxo-dodecanoyl-ACP + acyl carrier protein + CO2  (cytosol)
   Genes: SEVCU129_RS01785 and SEVCU129_RS01780

40. 10-methyl-3-oxo-dodecanoyl-ACPNADP+ oxidoreductase, EC 1.1.1.100
   10-methyl-3-oxo-dodecanoyl-ACP + H+ + NADPH <=> 10-methyl-3-hydroxy-dodecanoyl-ACP + NADP+  (cytosol)
   Genes: SEVCU129_RS05205 or SEVCU129_RS04130

41. 10-methyl-3-hydroxy-dodecanoyl-ACP hydro-lyase, EC 4.2.1.59
   10-methyl-3-hydroxy-dodecanoyl-ACP => 10-methyl-trans-dodec-2-enoyl-ACP + H2O  (cytosol)

42. 10-methyl-trans-dodec-2-enoyl-ACPNAD+ oxidoreductase (A-specific), EC 1.3.1.9
   10-methyl-trans-dodec-2-enoyl-ACP + H+ + NADH => 10-methyl-dodecanoyl-ACP + NAD+  (cytosol)
   Genes: SEVCU129_RS01895

43. 10-methyl-dodecanoyl-ACPmalonyl-[acyl-carrier-protein] C-acyltransferase (decarboxylating), EC 2.3.1.41
   10-methyl-dodecanoyl-ACP + H+ + Malonyl-[acyl-carrier protein] => 12-methyl-3-oxo-tetra-decanoyl-ACP + acyl carrier protein + CO2  (cytosol)
   Genes: SEVCU129_RS01785 and SEVCU129_RS01780

44. 12-methyl-3-oxo-tetra-decanoyl-ACPNADP+ oxidoreductase, EC 1.1.1.100
   12-methyl-3-oxo-tetra-decanoyl-ACP + H+ + NADPH <=> 12-methyl-3-hydroxy-tetra-decanoyl-ACP + NADP+  (cytosol)
   Genes: SEVCU129_RS05205 or SEVCU129_RS04130

45. 12-methyl-3-hydroxy-tetra-decanoyl-ACP hydro-lyase, EC 4.2.1.59
   12-methyl-3-hydroxy-tetra-decanoyl-ACP => 12-methyl-trans-tetra-dec-2-enoyl-ACP + H2O  (cytosol)

46. 12-methyl-trans-tetra-dec-2-enoyl-ACPNAD+ oxidoreductase (A-specific), EC 1.3.1.9
   12-methyl-trans-tetra-dec-2-enoyl-ACP + H+ + NADH => 12-methyl-tetra-decanoyl-ACP + NAD+  (cytosol)
   Genes: SEVCU129_RS01895

47. 12-methyl-tetra-decanoyl-ACPmalonyl-[acyl-carrier-protein] C-acyltransferase (decarboxylating), EC 2.3.1.41
   12-methyl-tetra-decanoyl-ACP + H+ + Malonyl-[acyl-carrier protein] => 14-methyl-3-oxo-hexa-decanoyl-ACP + acyl carrier protein + CO2  (cytosol)
   Genes: SEVCU129_RS01780 and SEVCU129_RS01785

48. 14-methyl-3-oxo-hexa-decanoyl-ACPNADP+ oxidoreductase, EC 1.1.1.100
   14-methyl-3-oxo-hexa-decanoyl-ACP + H+ + NADPH <=> 14-methyl-3-hydroxy-hexa-decanoyl-ACP + NADP+  (cytosol)
   Genes: SEVCU129_RS05205 or SEVCU129_RS04130

49. 14-methyl-3-hydroxy-hexa-decanoyl-ACP hydro-lyase, EC 4.2.1.59
   14-methyl-3-hydroxy-hexa-decanoyl-ACP => 14-methyl-trans-hexa-dec-2-enoyl-ACP + H2O  (cytosol)

50. 14-methyl-trans-hexa-dec-2-enoyl-ACPNAD+ oxidoreductase (A-specific), EC 1.3.1.9
   14-methyl-trans-hexa-dec-2-enoyl-ACP + H+ + NADH => 14-methyl-hexa-decanoyl-ACP + NAD+  (cytosol)
   Genes: SEVCU129_RS01895

51. 10-methyl-trans-undec-2-enoyl-ACPNAD+ oxidoreductase (A-specific), EC 1.3.1.9
   10-methyl-trans-undec-2-enoyl-ACP + H+ + NADH => 10-methyl-undecanoyl-ACP + NAD+  (cytosol)
   Genes: SEVCU129_RS01895

52. 10-methyl-undecanoyl-ACPmalonyl-[acyl-carrier-protein] C-acyltransferase (decarboxylating), EC 2.3.1.41
   10-methyl-undecanoyl-ACP + H+ + Malonyl-[acyl-carrier protein] => 12-methyl-3-oxo-tridecanoyl-ACP + acyl carrier protein + CO2  (cytosol)
   Genes: SEVCU129_RS01785 and SEVCU129_RS01780

53. 12-methyl-3-oxo-tridecanoyl-ACPNADP+ oxidoreductase, EC 1.1.1.100
   12-methyl-3-oxo-tridecanoyl-ACP + H+ + NADPH <=> 12-methyl-3-hydroxy-tridecanoyl-ACP + NADP+  (cytosol)
   Genes: SEVCU129_RS05205 or SEVCU129_RS04130

54. 12-methyl-trans-tridec-2-enoyl-ACPNAD+ oxidoreductase (A-specific), EC 1.3.1.9
   12-methyl-trans-tridec-2-enoyl-ACP + H+ + NADH => 12-methyl-tridecanoyl-ACP + NAD+  (cytosol)
   Genes: SEVCU129_RS01895

55. 12-methyl-tridecanoyl-ACPmalonyl-[acyl-carrier-protein] C-acyltransferase (decarboxylating), EC 2.3.1.41
   12-methyl-tridecanoyl-ACP + H+ + Malonyl-[acyl-carrier protein] => 14-methyl-3-oxo-pentadecanoyl-ACP + acyl carrier protein + CO2  (cytosol)
   Genes: SEVCU129_RS01785 and SEVCU129_RS01780

56. 14-methyl-3-oxo-pentadecanoyl-ACPNADP+ oxidoreductase, EC 1.1.1.100
   14-methyl-3-oxo-pentadecanoyl-ACP + H+ + NADPH <=> 14-methyl-3-hydroxy-pentadecanoyl-ACP + NADP+  (cytosol)
   Genes: SEVCU129_RS04130 or SEVCU129_RS05205

57. 14-methyl-trans-pentadec-2-enoyl-ACPNAD+ oxidoreductase (A-specific), EC 1.3.1.9
   14-methyl-trans-pentadec-2-enoyl-ACP + H+ + NADH => 14-methyl-pentadecanoyl-ACP + NAD+  (cytosol)
   Genes: SEVCU129_RS01895

58. 4-methyl-trans-pent-2-enoyl-ACPNAD+ oxidoreductase (A-specific), EC 1.3.1.9
   4-methyl-trans-pent-2-enoyl-ACP + H+ + NADH => 4-methyl-pentanoyl-ACP + NAD+  (cytosol)
   Genes: SEVCU129_RS01895

59. 4-methyl-pentanoyl-ACPmalonyl-[acyl-carrier-protein] C-acyltransferase (decarboxylating), EC 2.3.1.41
   4-methyl-pentanoyl-ACP + H+ + Malonyl-[acyl-carrier protein] => 6-methyl-3-oxo-heptanoyl-ACP + acyl carrier protein + CO2  (cytosol)
   Genes: SEVCU129_RS01780 and SEVCU129_RS01785

60. 6-methyl-3-oxo-heptanoyl-ACPNADP+ oxidoreductase, EC 1.1.1.100
   6-methyl-3-oxo-heptanoyl-ACP + H+ + NADPH <=> 6-methyl-3-hydroxy-heptanoyl-ACP + NADP+  (cytosol)
   Genes: SEVCU129_RS05205 or SEVCU129_RS04130

61. 6-methyl-trans-hept-2-enoyl-ACPNAD+ oxidoreductase (A-specific), EC 1.3.1.9
   6-methyl-trans-hept-2-enoyl-ACP + H+ + NADH => 6-methyl-heptanoyl-ACP + NAD+  (cytosol)
   Genes: SEVCU129_RS01895

62. 6-methyl-heptanoyl-ACPmalonyl-[acyl-carrier-protein] C-acyltransferase (decarboxylating), EC 2.3.1.41
   6-methyl-heptanoyl-ACP + H+ + Malonyl-[acyl-carrier protein] => 8-methyl-3-oxo-nonanoyl-ACP + acyl carrier protein + CO2  (cytosol)
   Genes: SEVCU129_RS01785 and SEVCU129_RS01780

63. 8-methyl-3-oxo-nonanoyl-ACPNADP+ oxidoreductase, EC 1.1.1.100
   8-methyl-3-oxo-nonanoyl-ACP + H+ + NADPH <=> 8-methyl-3-hydroxy-nonanoyl-ACP + NADP+  (cytosol)
   Genes: SEVCU129_RS05205 or SEVCU129_RS04130

64. 8-methyl-trans-non-2-enoyl-ACPNAD+ oxidoreductase (A-specific), EC 1.3.1.9
   8-methyl-trans-non-2-enoyl-ACP + H+ + NADH => 8-methyl-nonanoyl-ACP + NAD+  (cytosol)
   Genes: SEVCU129_RS01895

65. 8-methyl-nonanoyl-ACPmalonyl-[acyl-carrier-protein] C-acyltransferase (decarboxylating), EC 2.3.1.41
   8-methyl-nonanoyl-ACP + H+ + Malonyl-[acyl-carrier protein] => 10-methyl-3-oxo-undecanoyl-ACP + acyl carrier protein + CO2  (cytosol)
   Genes: SEVCU129_RS01785 and SEVCU129_RS01780

66. 10-methyl-3-oxo-undecanoyl-ACPNADP+ oxidoreductase, EC 1.1.1.100
   10-methyl-3-oxo-undecanoyl-ACP + H+ + NADPH <=> 10-methyl-3-hydroxy-undecanoyl-ACP + NADP+  (cytosol)
   Genes: SEVCU129_RS05205 or SEVCU129_RS04130

67. 3-hydroxyacyl-CoA ((R)-3-hydroxybutanoyl-CoA), EC 4.2.1.55
   (R)-3-hydroxybutanoyl-CoA(4-) <=> crotonoyl-CoA(4-) + H2O  (cytosol)
   Genes: SEVCU129_RS06400

68. Fatty-Acid- Coenzyme A Ligase (Tetradecanoate), EC 6.2.1.3
   ATP + CoA + tetradecanoate (n-C14:0) => AMP + Diphosphate + Tetradecanoyl-CoA (n-C14:0CoA)  (cytosol)
   Genes: SEVCU129_RS04220 or WP_002491442.1

69. C160 Fatty Acid Activation, EC 6.2.1.3
   ATP + CoA + Hexadecanoate (n-C16:0) => AMP + Palmitoyl-CoA (n-C16:0CoA) + Diphosphate  (cytosol)
   Genes: WP_002491442.1 or SEVCU129_RS04220

70. Fatty-Acid- Coenzyme A Ligase (Hexadecenoate)
   ATP + CoA + Hexadecenoate (n-C16:1) <=> AMP + Hexadecenoyl-CoA (n-C16:1CoA) + Diphosphate  (cytosol)
   Genes: SEVCU129_RS04220 or WP_002491442.1

71. C180 Fatty Acid Activation, EC 6.2.1.3
   ATP + CoA + octadecanoate (n-C18:0) => AMP + Diphosphate + Stearoyl-CoA (n-C18:0CoA)  (cytosol)
   Genes: WP_002491442.1 or SEVCU129_RS04220

72. C181 Fatty Acid Activation, EC 6.2.1.3
   ATP + CoA + octadecenoate (n-C18:1) => AMP + Octadecenoyl-CoA (n-C18:1CoA) + Diphosphate  (cytosol)
   Genes: WP_002491442.1 or SEVCU129_RS04220

73. fatty-acid--CoA ligase (ANTEISO15), EC 6.2.1.3
   ATP + CoA + Fatty acid (Anteiso-C15:0) <=> fa4coa,Anteiso-C15:0 CoA Anteisopentadecanoyl-CoA + AMP + Diphosphate  (cytosol)
   Genes: WP_002491442.1 or SEVCU129_RS04220

74. fatty-acid--CoA ligase (ANTEISO17), EC 6.2.1.3
   ATP + CoA + Fatty acid (Anteiso-C17:0) <=> fa12coa,Anteiso-C17:0 CoA Anteisoheptadecanoyl-CoA + AMP + Diphosphate  (cytosol)
   Genes: SEVCU129_RS04220 or WP_002491442.1

75. fatty-acid--CoA ligase (ISO14), EC 6.2.1.3
   ATP + CoA + Fatty acid (Iso-C14:0) <=> AMP + fa1coa,Iso-C14:0 CoA Isotetradecanoyl-CoA + Diphosphate  (cytosol)
   Genes: SEVCU129_RS04220 or WP_002491442.1

76. fatty-acid--CoA ligase (ISO15), EC 6.2.1.3
   ATP + CoA + Fatty acid (Iso-C15:0) <=> AMP + fa3coa,Iso-C15:0 CoA Isopentadecanoyl-CoA + Diphosphate  (cytosol)
   Genes: WP_002491442.1 or SEVCU129_RS04220

77. fatty-acid--CoA ligase (ISO16), EC 6.2.1.3
   ATP + CoA + Fatty acid (iso-C16:0) <=> AMP + fa6coa,Iso-C16:0 CoA Isohexadecanoyl-CoA + Diphosphate  (cytosol)
   Genes: SEVCU129_RS04220 or WP_002491442.1

78. fatty-acid--CoA ligase (ISO17), EC 6.2.1.3
   ATP + CoA + Fatty acid (Iso-C17:0) <=> AMP + fa11coa, Iso-C17:0 CoA Isoheptadecanoyl-CoA + Diphosphate  (cytosol)
   Genes: WP_002491442.1 or SEVCU129_RS04220

79. 3-hydroxyacyl-CoA dehydrogenase (acetoacetyl-CoA), EC 1.1.1.35
   Acetoacetyl-CoA + H+ + NADH <=> (S)-3-hydroxybutanoyl-CoA(4-) + NAD+  (cytosol)
   Genes: ((SEVCU129_RS08525 or SEVCU129_RS07720 or SEVCU129_RS06395 or WP_032604368.1 or WP_002487582.1) and unknown gene) or (SEVCU129_RS06395 or SEVCU129_RS07720 or WP_032604368.1 or SEVCU129_RS08525 or WP_002487582.1)

80. 3-hydroxyacyl-CoA dehydrogenase (3-oxohexanoyl-CoA), EC 1.1.1.35
   3-Oxohexanoyl-CoA + H+ + NADH <=> (S)-3-Hydroxyhexanoyl-CoA + NAD+  (cytosol)
   Genes: ((WP_002487582.1 or SEVCU129_RS08525 or SEVCU129_RS07720 or SEVCU129_RS06395 or WP_032604368.1) and unknown gene) or (SEVCU129_RS06395 or SEVCU129_RS07720 or WP_032604368.1 or SEVCU129_RS08525 or WP_002487582.1)

81. 3-hydroxyacyl-CoA dehydrogenase (3-oxooctanoyl-CoA), EC 1.1.1.35
   3-Oxooctanoyl-CoA + H+ + NADH <=> (S)-3-Hydroxyoctanoyl-CoA + NAD+  (cytosol)
   Genes: ((SEVCU129_RS08525 or SEVCU129_RS07720 or SEVCU129_RS06395 or WP_032604368.1 or WP_002487582.1) and unknown gene) or (WP_032604368.1 or SEVCU129_RS07720 or SEVCU129_RS06395 or SEVCU129_RS08525 or WP_002487582.1)

82. 3-hydroxyacyl-CoA dehydrogenase (3-oxodecanoyl-CoA), EC 1.1.1.35
   3-Oxodecanoyl-CoA + H+ + NADH <=> (S)-3-Hydroxydecanoyl-CoA + NAD+  (cytosol)
   Genes: ((SEVCU129_RS06395 or SEVCU129_RS07720 or WP_032604368.1 or SEVCU129_RS08525 or WP_002487582.1) and unknown gene) or (WP_032604368.1 or SEVCU129_RS07720 or SEVCU129_RS06395 or SEVCU129_RS08525 or WP_002487582.1)

83. 3-hydroxyacyl-CoA dehydrogenase (3-oxododecanoyl-CoA), EC 1.1.1.35
   3-Oxododecanoyl-CoA + H+ + NADH <=> (S)-3-Hydroxydodecanoyl-CoA + NAD+  (cytosol)
   Genes: (unknown gene and (WP_002487582.1 or SEVCU129_RS08525 or SEVCU129_RS07720 or SEVCU129_RS06395 or WP_032604368.1)) or (WP_002487582.1 or SEVCU129_RS08525 or SEVCU129_RS07720 or SEVCU129_RS06395 or WP_032604368.1)

84. 3-hydroxyacyl-CoA dehydrogenase (3-oxotetradecanoyl-CoA), EC 1.1.1.35
   3-Oxotetradecanoyl-CoA + H+ + NADH <=> (S)-3-Hydroxytetradecanoyl-CoA + NAD+  (cytosol)
   Genes: ((WP_002487582.1 or SEVCU129_RS07720 or SEVCU129_RS06395 or WP_032604368.1 or SEVCU129_RS08525) and unknown gene) or (SEVCU129_RS06395 or SEVCU129_RS07720 or WP_032604368.1 or SEVCU129_RS08525 or WP_002487582.1)

85. 3-hydroxyacyl-CoA dehydrogenase (3-oxohexadecanoyl-CoA), EC 1.1.1.35
   3-oxopalmitoyl-CoA(4-) + H+ + NADH <=> (S)-3-Hydroxyhexadecanoyl-CoA + NAD+  (cytosol)
   Genes: (unknown gene and (WP_002487582.1 or SEVCU129_RS08525 or SEVCU129_RS06395 or SEVCU129_RS07720 or WP_032604368.1)) or (WP_032604368.1 or SEVCU129_RS07720 or SEVCU129_RS06395 or SEVCU129_RS08525 or WP_002487582.1)

86. 3-hydroxyacyl-CoA dehydrogenase (2-Methylacetoacetyl-CoA), EC 1.1.1.35
   (2S,3S)-3-hydroxy-2-methylbutanoyl-CoA(4-) + NAD+ <=> 2-methylacetoacetyl-CoA(4-) + H+ + NADH  (cytosol)
   Genes: ((WP_032604368.1 or SEVCU129_RS07720 or SEVCU129_RS06395 or SEVCU129_RS08525 or WP_002487582.1) and unknown gene) or (WP_032604368.1 or SEVCU129_RS06395 or SEVCU129_RS07720 or SEVCU129_RS08525 or WP_002487582.1)

87. 3-hydroxyadipyl-CoA dehydrogenase (NADH), EC 1.1.1.35
   (3S)-3-Hydroxyadipyl-CoA + NAD+ => H+ + NADH + 3-Oxoadipyl-CoA  (cytosol)
   Genes: (unknown gene and (WP_002487582.1 or SEVCU129_RS08525 or SEVCU129_RS07720 or SEVCU129_RS06395 or WP_032604368.1)) or (WP_002487582.1 or WP_032604368.1 or SEVCU129_RS06395 or SEVCU129_RS07720 or SEVCU129_RS08525)

88. beta-ketoacyl-ACP synthase, EC 2.3.1.41
   Acetyl-ACP + H+ + Malonyl-[acyl-carrier protein] => acyl carrier protein + Acetoacetyl-ACP + CO2  (cytosol)
   Genes: SEVCU129_RS01780 and SEVCU129_RS01785

89. 3-oxoacyl-[acyl-carrier-protein] reductase (n-C4:0), EC 1.1.1.100
   Acetoacetyl-ACP + H+ + NADPH <=> (3R)-3-Hydroxyacyl-[acyl-carrier protein] + NADP+  (cytosol)
   Genes: SEVCU129_RS04130 or SEVCU129_RS05205

90. 3-hydroxyacyl-[acyl-carrier-protein] dehydratase (n-C4:0), EC 4.2.1.59
   (3R)-3-Hydroxyacyl-[acyl-carrier protein] => But-2-enoyl-[acyl-carrier protein] + H2O  (cytosol)

91. enoyl-[acyl-carrier-protein] reductase (NADH) (n-C4:0), EC 1.3.1.9
   But-2-enoyl-[acyl-carrier protein] + H+ + NADH => Butyryl-ACP (n-C4:0ACP) + NAD+  (cytosol)
   Genes: SEVCU129_RS01895

92. 3-oxoacyl-[acyl-carrier-protein] synthase (n-C6:0), EC 2.3.1.41
   Butyryl-ACP (n-C4:0ACP) + H+ + Malonyl-[acyl-carrier protein] => 3-Oxohexanoyl-[acyl-carrier protein] + acyl carrier protein + CO2  (cytosol)
   Genes: SEVCU129_RS01785 and SEVCU129_RS01780

93. 3-oxoacyl-[acyl-carrier-protein] reductase (n-C6:0), EC 1.1.1.100
   3-Oxohexanoyl-[acyl-carrier protein] + H+ + NADPH <=> (R)-3-Hydroxyhexanoyl-[acyl-carrier protein] + NADP+  (cytosol)
   Genes: SEVCU129_RS05205 or SEVCU129_RS04130

94. 3-hydroxyacyl-[acyl-carrier-protein] dehydratase (n-C6:0), EC 4.2.1.59
   (R)-3-Hydroxyhexanoyl-[acyl-carrier protein] => H2O + trans-Hex-2-enoyl-[acyl-carrier protein]  (cytosol)

95. enoyl-[acyl-carrier-protein] reductase (NADH) (n-C6:0), EC 1.3.1.9
   H+ + NADH + trans-Hex-2-enoyl-[acyl-carrier protein] => Hexanoyl-ACP (n-C6:0ACP) + NAD+  (cytosol)
   Genes: SEVCU129_RS01895

96. 3-oxoacyl-[acyl-carrier-protein] synthase (n-C8:0), EC 2.3.1.41
   H+ + Hexanoyl-ACP (n-C6:0ACP) + Malonyl-[acyl-carrier protein] => 3-Oxooctanoyl-[acyl-carrier protein] + acyl carrier protein + CO2  (cytosol)
   Genes: SEVCU129_RS01780 and SEVCU129_RS01785

97. 3-oxoacyl-[acyl-carrier-protein] reductase (n-C8:0), EC 1.1.1.100
   3-Oxooctanoyl-[acyl-carrier protein] + H+ + NADPH <=> (R)-3-Hydroxyoctanoyl-[acyl-carrier protein] + NADP+  (cytosol)
   Genes: SEVCU129_RS05205 or SEVCU129_RS04130

98. 3-hydroxyacyl-[acyl-carrier-protein] dehydratase (n-C8:0), EC 4.2.1.59
   (R)-3-Hydroxyoctanoyl-[acyl-carrier protein] => H2O + trans-Oct-2-enoyl-[acyl-carrier protein]  (cytosol)

99. enoyl-[acyl-carrier-protein] reductase (NADH) (n-C8:0), EC 1.3.1.9
   H+ + NADH + trans-Oct-2-enoyl-[acyl-carrier protein] => NAD+ + Octanoyl-ACP (n-C8:0ACP)  (cytosol)
   Genes: SEVCU129_RS01895

100. 3-oxoacyl-[acyl-carrier-protein] synthase (n-C10:0), EC 2.3.1.41
   H+ + Malonyl-[acyl-carrier protein] + Octanoyl-ACP (n-C8:0ACP) => 3-Oxodecanoyl-[acyl-carrier protein] + acyl carrier protein + CO2  (cytosol)
   Genes: SEVCU129_RS01785 and SEVCU129_RS01780

101. 3-oxoacyl-[acyl-carrier-protein] reductase (n-C10:0), EC 1.1.1.100
   3-Oxodecanoyl-[acyl-carrier protein] + H+ + NADPH <=> (R)-3-Hydroxydecanoyl-[acyl-carrier protein] + NADP+  (cytosol)
   Genes: SEVCU129_RS05205 or SEVCU129_RS04130

102. 3-hydroxyacyl-[acyl-carrier-protein] dehydratase (n-C10:0), EC 4.2.1.59
   (R)-3-Hydroxydecanoyl-[acyl-carrier protein] => H2O + trans-Dec-2-enoyl-[acyl-carrier protein]  (cytosol)

103. enoyl-[acyl-carrier-protein] reductase (NADH) (n-C10:0), EC 1.3.1.9
   H+ + NADH + trans-Dec-2-enoyl-[acyl-carrier protein] => Decanoyl-ACP (n-C10:0ACP) + NAD+  (cytosol)
   Genes: SEVCU129_RS01895

104. 3-oxoacyl-[acyl-carrier-protein] synthase (n-C12:0), EC 2.3.1.41
   Decanoyl-ACP (n-C10:0ACP) + H+ + Malonyl-[acyl-carrier protein] => 3-Oxododecanoyl-[acyl-carrier protein] + acyl carrier protein + CO2  (cytosol)
   Genes: SEVCU129_RS01785 and SEVCU129_RS01780

105. 3-oxoacyl-[acyl-carrier-protein] reductase (n-C12:0), EC 1.1.1.100
   3-Oxododecanoyl-[acyl-carrier protein] + H+ + NADPH <=> (R)-3-Hydroxydodecanoyl-[acyl-carrier protein] + NADP+  (cytosol)
   Genes: SEVCU129_RS04130 or SEVCU129_RS05205

106. 3-hydroxyacyl-[acyl-carrier-protein] dehydratase (n-C12:0), EC 4.2.1.59
   (R)-3-Hydroxydodecanoyl-[acyl-carrier protein] => H2O + trans-Dodec-2-enoyl-[acyl-carrier protein]  (cytosol)

107. enoyl-[acyl-carrier-protein] reductase (NADH) (n-C12:0), EC 1.3.1.9
   H+ + NADH + trans-Dodec-2-enoyl-[acyl-carrier protein] => Dodecanoyl-ACP (n-C12:0ACP) + NAD+  (cytosol)
   Genes: SEVCU129_RS01895

108. 3-oxoacyl-[acyl-carrier-protein] synthase (n-C14:0), EC 2.3.1.41
   Dodecanoyl-ACP (n-C12:0ACP) + H+ + Malonyl-[acyl-carrier protein] => 3-Oxotetradecanoyl-[acyl-carrier protein] + acyl carrier protein + CO2  (cytosol)
   Genes: SEVCU129_RS01780 and SEVCU129_RS01785

109. 3-oxoacyl-[acyl-carrier-protein] reductase (n-C14:0), EC 1.1.1.100
   3-Oxotetradecanoyl-[acyl-carrier protein] + H+ + NADPH <=> (R)-3-Hydroxytetradecanoyl-[acyl-carrier protein] + NADP+  (cytosol)
   Genes: SEVCU129_RS04130 or SEVCU129_RS05205

110. 3-hydroxyacyl-[acyl-carrier-protein] dehydratase (n-C14:0), EC 4.2.1.59
   (R)-3-Hydroxytetradecanoyl-[acyl-carrier protein] => H2O + trans-Tetradec-2-enoyl-[acyl-carrier protein]  (cytosol)

111. enoyl-[acyl-carrier-protein] reductase (NADH) (n-C14:0), EC 1.3.1.9
   H+ + NADH + trans-Tetradec-2-enoyl-[acyl-carrier protein] => Myristoyl-ACP (n-C14:0ACP) + NAD+  (cytosol)
   Genes: SEVCU129_RS01895

112. 3-oxoacyl-[acyl-carrier-protein] synthase (n-C16:0), EC 2.3.1.41
   H+ + Malonyl-[acyl-carrier protein] + Myristoyl-ACP (n-C14:0ACP) => 3-Oxohexadecanoyl-[acyl-carrier protein] + acyl carrier protein + CO2  (cytosol)
   Genes: SEVCU129_RS01785 and SEVCU129_RS01780

113. 3-oxoacyl-[acyl-carrier-protein] reductase (n-C16:0), EC 1.1.1.100
   3-Oxohexadecanoyl-[acyl-carrier protein] + H+ + NADPH <=> R-3-hydroxypalmitoyl-[acyl-carrier protein] + NADP+  (cytosol)
   Genes: SEVCU129_RS05205 or SEVCU129_RS04130

114. 3-hydroxyacyl-[acyl-carrier-protein] dehydratase (n-C16:0), EC 4.2.1.59
   R-3-hydroxypalmitoyl-[acyl-carrier protein] => H2O + trans-Hexadec-2-enoyl-[acyl-carrier protein]  (cytosol)

115. enoyl-[acyl-carrier-protein] reductase (NADH) (n-C16:0), EC 1.3.1.9
   H+ + NADH + trans-Hexadec-2-enoyl-[acyl-carrier protein] => NAD+ + Palmitoyl-ACP (n-C16:0ACP)  (cytosol)
   Genes: SEVCU129_RS01895

116. 3-oxoacyl-[acyl-carrier-protein] synthase (n-C18:0), EC 2.3.1.41
   H+ + Malonyl-[acyl-carrier protein] + Palmitoyl-ACP (n-C16:0ACP) => 3-Oxooctadecanoyl-[acyl-carrier protein] + acyl carrier protein + CO2  (cytosol)
   Genes: SEVCU129_RS01780 and SEVCU129_RS01785

117. 3-oxoacyl-[acyl-carrier-protein] reductase (n-C18:0), EC 1.1.1.100
   3-Oxooctadecanoyl-[acyl-carrier protein] + H+ + NADPH <=> (R)-3-Hydroxyoctadecanoyl-[acyl-carrier protein] + NADP+  (cytosol)
   Genes: SEVCU129_RS05205 or SEVCU129_RS04130

118. 3-hydroxyacyl-[acyl-carrier-protein] dehydratase (n-C18:0), EC 4.2.1.59
   (R)-3-Hydroxyoctadecanoyl-[acyl-carrier protein] => H2O + trans-octadec-2-enoyl-[acyl-carrier protein]  (cytosol)

119. enoyl-[acyl-carrier-protein] reductase (NADH) (n-C18:0), EC 1.3.1.9
   H+ + NADH + trans-octadec-2-enoyl-[acyl-carrier protein] => NAD+ + Octadecanoyl-ACP (n-C18:0ACP)  (cytosol)
   Genes: SEVCU129_RS01895

120. Palmitoyl Coenzyme A Hydrolase
   arachidyl coenzyme A + H2O <=> arachidate + CoA + H+  (cytosol)
   Genes: WP_002476703.1

Subsystem: Fatty acid synthesis